KBase model GCF_000018325.1: Arginine and proline metabolism
Organism: Alkaliphilus oremlandii OhILAs
17 reactions and 19 genes.
The model file names no subsystems; reactions are grouped by the subsystem or pathway that their identifiers have in BiGG, VMH, KEGG or MetaCyc, so a group may be only a fragment of its pathway.

1. ATP:L-glutamate 5-phosphotransferase (rxn00179_c0), EC 2.7.2.11
   ATP + L-Glutamate <=> ADP + L-Glutamyl 5-phosphate  (cytosol)
   Genes: CLOS_RS00725
   KEGG R00239

2. L-glutamate-5-semialdehyde:NADP+ 5-oxidoreductase (phosphorylating) (rxn02373_c0), EC 1.2.1.41
   NADPH + H+ + L-Glutamyl 5-phosphate => NADP + Phosphate + L-Glutamate5-semialdehyde  (cytosol)
   Genes: CLOS_RS00720
   KEGG R03313

3. L-glutamate 5-semialdehyde dehydratase (spontaneous) (rxn02374_c0)
   L-Glutamate5-semialdehyde => H2O + H+ + 1-Pyrroline-5-carboxylate  (cytosol)
   KEGG R03314

4. L-Proline:NADP+ 5-oxidoreductase (rxn00931_c0), EC 1.5.1.2
   NADP + L-Proline <=> NADPH + 2 H+ + 1-Pyrroline-5-carboxylate  (cytosol)
   Genes: CLOS_RS00730
   KEGG R01251

5. L-Proline:NAD+ 5-oxidoreductase (rxn00929_c0), EC 1.5.1.2
   NAD + L-Proline <=> NADH + 2 H+ + 1-Pyrroline-5-carboxylate  (cytosol)
   Genes: CLOS_RS00730
   KEGG R01248

6. L-Ornithine:2-oxo-acid aminotransferase (rxn00467_c0), EC 2.6.1.13
   L-Glutamate + L-Glutamate5-semialdehyde => 2-Oxoglutarate + Ornithine  (cytosol)
   KEGG R00667

7. L-ornithine carboxy-lyase (putrescine-forming) (rxn00470_c0), EC 4.1.1.17
   Ornithine + H+ => CO2 + Putrescine  (cytosol)
   KEGG R00670

8. Carbamoyl-phosphate:L-ornithine carbamoyltransferase (rxn01019_c0), EC 2.1.3.3
   Ornithine + Carbamoylphosphate => Phosphate + H+ + Citrulline  (cytosol)
   KEGG R01398

9. Spermidine acetyltransferase (N8) (rxn09265_c0), EC 2.3.1.57
   Acetyl-CoA + Spermidine => CoA + H+ + N8-Acetylspermidine  (cytosol)
   Genes: CLOS_RS13280 and CLOS_RS14705 and CLOS_RS00685

10. 4-Guanidinobutanamide amidohydrolase (rxn02275_c0), EC 3.5.1.4
   H2O + 4-Guanidinobutanamide => NH3 + 4-Guanidinobutanoate  (cytosol)
   Genes: CLOS_RS05200 and CLOS_RS04520
   KEGG R03180

11. L-arginine carboxy-lyase (agmatine-forming) (rxn00405_c0), EC 4.1.1.19
   L-Arginine + H+ => CO2 + Agmatine  (cytosol)
   Genes: CLOS_RS04360 and CLOS_RS02000
   KEGG R00566

12. Agmatine amidinohydrolase (rxn00858_c0), EC 3.5.3.11
   H2O + Agmatine => Urea + Putrescine  (cytosol)
   Genes: CLOS_RS08150
   KEGG R01157

13. L-Arginine amidinohydrolase (rxn00394_c0), EC 3.5.3.1
   H2O + L-Arginine => Ornithine + Urea  (cytosol)
   Genes: CLOS_RS01215
   KEGG R00551

14. 4-Aminobutyraldehyde:NAD+ oxidoreductase (rxn01459_c0), EC 1.2.1.3
   H2O + NADP + 4-Aminobutanal => NADPH + 2 H+ + GABA  (cytosol)
   Genes: CLOS_RS03275
   KEGG R01986

15. 4-aminobutanal:NAD+ 1-oxidoreductase (rxn01851_c0), EC 1.2.1.-, 1.2.1.19, 1.2.1.3
   H2O + NAD + 4-Aminobutanal => NADH + 2 H+ + GABA  (cytosol)
   Genes: CLOS_RS03275
   KEGG R02549

16. 5-Aminopentanoate:lipoate oxidoreductase (cyclizing) (rxn02029_c0), EC 1.21.4.1, 1.4.1.12
   5-Aminopentanoate + Lipoate <=> D-Proline + Dihydrolipoate  (cytosol)
   Genes: (CLOS_RS00180 and CLOS_RS00185) or (CLOS_RS00170 and CLOS_RS00195 and CLOS_RS00190) or (CLOS_RS00170 and CLOS_RS00195 and CLOS_RS00190)
   KEGG R02825

17. proline racemase (rxn00933_c0), EC 5.1.1.4
   L-Proline <=> D-Proline  (cytosol)
   Genes: CLOS_RS00200
   KEGG R01255

Genes: CLOS_RS00725, CLOS_RS13280, CLOS_RS14705, CLOS_RS00685, CLOS_RS05200, CLOS_RS04520, CLOS_RS04360, CLOS_RS02000, CLOS_RS01215, CLOS_RS00730, CLOS_RS08150, CLOS_RS03275, CLOS_RS00180, CLOS_RS00185, CLOS_RS00170, CLOS_RS00195, CLOS_RS00190, CLOS_RS00720, CLOS_RS00200